One subsystem of BiGGr 562_29139, a genome-scale metabolic model of Escherichia coli (genome 562.29139): 49 reactions and 94 genes.
The model file names no subsystems; reactions are grouped by the subsystem or pathway that their identifiers have in BiGG, VMH, KEGG or MetaCyc, so a group may be only a fragment of its pathway.

1. glycerol-3-phosphate dehydrogenase (ubiquinone-8)
   sn-glycerol 3-phosphate(2-) + ubiquinone-8 → glycerone phosphate(2-) + ubiquinol-8  (cytosol)
   Genes: (MJBMFKBN_02446 and MJBMFKBN_02447 and MJBMFKBN_02448) or MJBMFKBN_01168

2. gamma-butyrobetainyl-CoA: carnitine CoA transferase, EC 2.8.3.21
   gamma-butyrobetainyl-CoA(3-) + (R)-carnitine ⇌ (R)-carnitinyl-CoA(3-) + 4-(trimethylammonio)butanoate  (cytosol)
   Genes: MJBMFKBN_04838

3. crotonobetainyl-CoA: carnitine CoA transferase, EC 2.8.3.21
   (R)-carnitine + (E)-4-(trimethylammonio)but-2-enoyl-CoA(3-) ⇌ (R)-carnitinyl-CoA(3-) + (E)-4-(trimethylammonio)but-2-enoate  (cytosol)
   Genes: MJBMFKBN_04838

4. Carnityl-CoA dehydratse, EC 4.2.1.149
   (R)-carnitinyl-CoA(3-) ⇌ (E)-4-(trimethylammonio)but-2-enoyl-CoA(3-) + H2O  (cytosol)
   Genes: MJBMFKBN_04840

5. carnitine-CoA racemase, EC 5.1.1
   (R)-carnitinyl-CoA(3-) ⇌ (S)-carnitinyl-CoA(3-)  (cytosol)
   Genes: MJBMFKBN_04840

6. Crotonobetaine-CoA Ligase
   ATP(4-) + coenzyme A(4-) + (E)-4-(trimethylammonio)but-2-enoate → ADP(3-) + (E)-4-(trimethylammonio)but-2-enoyl-CoA(3-) + phosphate  (cytosol)
   Genes: MJBMFKBN_04839

7. ATP synthase (four protons for one ATP) (periplasm), EC 3.6.3.14
   ADP(3-) [cytosol] + 4 hydron [periplasm] + phosphate [cytosol] ⇌ ATP(4-) [cytosol] + H2O [cytosol] + 3 hydron [cytosol]
   Genes: (MJBMFKBN_00835 and MJBMFKBN_00843 and MJBMFKBN_00841 and MJBMFKBN_00839 and MJBMFKBN_00840 and MJBMFKBN_00842 and MJBMFKBN_00836 and MJBMFKBN_00838 and MJBMFKBN_00837) or (MJBMFKBN_00843 and MJBMFKBN_00841 and MJBMFKBN_00839 and MJBMFKBN_00840 and MJBMFKBN_00842 and MJBMFKBN_00836 and MJBMFKBN_00838 and MJBMFKBN_00837)

8. polyphosphate kinase
   ATP(4-) + diphosphate(3-) → ADP(3-) + triphosphate(4-)  (cytosol)
   Genes: MJBMFKBN_02214

9. polyphosphate kinase
   ATP(4-) + phosphate → ADP(3-) + diphosphate(3-)  (cytosol)
   Genes: MJBMFKBN_02214

10. D-Carnitine-CoA Ligase
   ATP(4-) + coenzyme A(4-) + (S)-carnitine → ADP(3-) + (S)-carnitinyl-CoA(3-) + phosphate  (cytosol)
   Genes: MJBMFKBN_04839

11. Carnitine-CoA Ligase
   ATP(4-) + coenzyme A(4-) + (R)-carnitine → ADP(3-) + (R)-carnitinyl-CoA(3-) + phosphate  (cytosol)
   Genes: MJBMFKBN_04837

12. NADH dehydrogenase (demethylmenaquinone-8 & 0 protons)
   2-demethylmenaquinone-8 + hydron + NADH(2-) → 2-demethylmenaquinol-8 + NAD(1-)  (cytosol)
   Genes: MJBMFKBN_03688 or MJBMFKBN_03785 or MJBMFKBN_04830 or MJBMFKBN_00861

13. Trimethylamine N-oxide reductase (demethylmenaquinol 8)
   2-demethylmenaquinol-8 + hydron + trimethylamine N-oxide → 2-demethylmenaquinone-8 + H2O + trimethylammonium  (cytosol)
   Genes: MJBMFKBN_03973 and MJBMFKBN_03972 and MJBMFKBN_03974

14. glycerol-3-phosphate dehydrogenase (demethylmenaquinone-8), EC 1.1.99.5
   2-demethylmenaquinone-8 + sn-glycerol 3-phosphate(2-) → 2-demethylmenaquinol-8 + glycerone phosphate(2-)  (cytosol)
   Genes: MJBMFKBN_02446 and MJBMFKBN_02447 and MJBMFKBN_02448

15. Dimethyl sulfoxide reductase (Demethylmenaquinol 8)
   2-demethylmenaquinol-8 + dimethyl sulfoxide → 2-demethylmenaquinone-8 + dimethyl sulfide + H2O  (cytosol)
   Genes: MJBMFKBN_03973 and MJBMFKBN_03972 and MJBMFKBN_03974

16. NADPH Quinone Reductase (2-Demethylmenaquinone-8)
   2-demethylmenaquinone-8 + hydron + NADPH(4-) → 2-demethylmenaquinol-8 + NADP(3-)  (cytosol)
   Genes: MJBMFKBN_01559

17. Trimethylamine N-oxide reductase (demethylmenaquinol 8) (periplasm)
   2-demethylmenaquinol-8 [cytosol] + hydron [periplasm] + trimethylamine N-oxide [periplasm] → 2-demethylmenaquinone-8 [cytosol] + H2O [periplasm] + trimethylammonium [periplasm]
   Genes: (MJBMFKBN_03791 and MJBMFKBN_03792) or (MJBMFKBN_02895 and MJBMFKBN_02894)

18. Hydrogenase (Demethylmenaquinone-8: 2 protons) (periplasm), EC 1.18.99.1
   2-demethylmenaquinone-8 [cytosol] + dihydrogen [cytosol] + 2 hydron [cytosol] → 2-demethylmenaquinol-8 [cytosol] + 2 hydron [periplasm]
   Genes: (MJBMFKBN_03807 and MJBMFKBN_03806 and MJBMFKBN_03808) or (MJBMFKBN_01596 and MJBMFKBN_01593 and MJBMFKBN_01594 and MJBMFKBN_01595)

19. Dimethyl sulfoxide reductase (Demethylmenaquinol 8) (periplasm)
   2-demethylmenaquinol-8 [cytosol] + dimethyl sulfoxide [periplasm] → 2-demethylmenaquinone-8 [cytosol] + dimethyl sulfide [periplasm] + H2O [periplasm]
   Genes: MJBMFKBN_02895 and MJBMFKBN_02894

20. NADH dehydrogenase (demethylmenaquinone-8 & 3 protons) (periplasm), EC 1.6.5.3
   2-demethylmenaquinone-8 [cytosol] + 4 hydron [cytosol] + NADH(2-) [cytosol] → 2-demethylmenaquinol-8 [cytosol] + 3 hydron [periplasm] + NAD(1-) [cytosol]
   Genes: MJBMFKBN_02411 and MJBMFKBN_02413 and MJBMFKBN_02406 and MJBMFKBN_02408 and MJBMFKBN_02412 and MJBMFKBN_02402 and MJBMFKBN_02414 and MJBMFKBN_02403 and MJBMFKBN_02407 and MJBMFKBN_02409 and MJBMFKBN_02404 and MJBMFKBN_02410 and MJBMFKBN_02405

21. NAD(P) transhydrogenase (periplasm), EC 1.6.1.1
   2 hydron [periplasm] + NADH(2-) [cytosol] + NADP(3-) [cytosol] → 2 hydron [cytosol] + NAD(1-) [cytosol] + NADPH(4-) [cytosol]
   Genes: MJBMFKBN_03168 and MJBMFKBN_03167

22. NADH dehydrogenase (menaquinone-8 & 0 protons)
   hydron + menaquinone-8 + NADH(2-) → menaquinol-8 + NAD(1-)  (cytosol)
   Genes: MJBMFKBN_03688 or MJBMFKBN_00861 or MJBMFKBN_04830 or MJBMFKBN_03785

23. Dimethyl sulfoxide reductase (Menaquinol 8)
   dimethyl sulfoxide + menaquinol-8 → dimethyl sulfide + H2O + menaquinone-8  (cytosol)
   Genes: (MJBMFKBN_03181 and MJBMFKBN_03180 and MJBMFKBN_03182 and MJBMFKBN_03184) or (MJBMFKBN_03973 and MJBMFKBN_03972 and MJBMFKBN_03974)

24. glycerol-3-phosphate dehydrogenase (menaquinone-8)
   sn-glycerol 3-phosphate(2-) + menaquinone-8 → glycerone phosphate(2-) + menaquinol-8  (cytosol)
   Genes: MJBMFKBN_02446 and MJBMFKBN_02447 and MJBMFKBN_02448

25. Trimethylamine N-oxide reductase (menaquinol 8)
   hydron + menaquinol-8 + trimethylamine N-oxide → H2O + menaquinone-8 + trimethylammonium  (cytosol)
   Genes: (MJBMFKBN_03973 and MJBMFKBN_03972 and MJBMFKBN_03974) or (MJBMFKBN_03181 and MJBMFKBN_03180 and MJBMFKBN_03182 and MJBMFKBN_03184)

26. Hydrogenase (menaquinone8: 2 protons) (periplasm)
   dihydrogen [cytosol] + 2 hydron [cytosol] + menaquinone-8 [cytosol] → 2 hydron [periplasm] + menaquinol-8 [cytosol]
   Genes: (MJBMFKBN_03807 and MJBMFKBN_03806 and MJBMFKBN_03808) or (MJBMFKBN_01596 and MJBMFKBN_01593 and MJBMFKBN_01594 and MJBMFKBN_01595)

27. Trimethylamine N-oxide reductase (menaquinol 8) (periplasm)
   hydron [periplasm] + menaquinol-8 [cytosol] + trimethylamine N-oxide [periplasm] → H2O [periplasm] + menaquinone-8 [cytosol] + trimethylammonium [periplasm]
   Genes: (MJBMFKBN_03791 and MJBMFKBN_03792) or (MJBMFKBN_02895 and MJBMFKBN_02894)

28. L-Lactate dehydrogenase (menaquinone), EC 1.1.2.3
   (S)-lactate + menaquinone-8 → menaquinol-8 + pyruvate  (cytosol)
   Genes: (MJBMFKBN_04587 and MJBMFKBN_04585 and MJBMFKBN_04586) or MJBMFKBN_00974

29. Dimethyl sulfoxide reductase (Menaquinol 8) (periplasm)
   dimethyl sulfoxide [periplasm] + menaquinol-8 [cytosol] → dimethyl sulfide [periplasm] + H2O [periplasm] + menaquinone-8 [cytosol]
   Genes: MJBMFKBN_02895 and MJBMFKBN_02894

30. NADPH Quinone Reductase (Menaquinone-8)
   hydron + menaquinone-8 + NADPH(4-) → menaquinol-8 + NADP(3-)  (cytosol)
   Genes: MJBMFKBN_01559

31. cytochrome oxidase bd (menaquinol-8: 2 protons) (periplasm)
   2 hydron [cytosol] + menaquinol-8 [cytosol] + 0.5 dioxygen [cytosol] → H2O [cytosol] + 2 hydron [periplasm] + menaquinone-8 [cytosol]
   Genes: MJBMFKBN_03802 and MJBMFKBN_03801

32. NADH dehydrogenase (menaquinone-8 & 3 protons) (periplasm), EC 1.6.5.3
   4 hydron [cytosol] + menaquinone-8 [cytosol] + NADH(2-) [cytosol] → 3 hydron [periplasm] + menaquinol-8 [cytosol] + NAD(1-) [cytosol]
   Genes: MJBMFKBN_02411 and MJBMFKBN_02413 and MJBMFKBN_02406 and MJBMFKBN_02408 and MJBMFKBN_02412 and MJBMFKBN_02402 and MJBMFKBN_02414 and MJBMFKBN_02403 and MJBMFKBN_02407 and MJBMFKBN_02409 and MJBMFKBN_02404 and MJBMFKBN_02410 and MJBMFKBN_02405

33. quinol monooxygenase (menaquinol 8)
   menaquinol-8 + 2 dioxygen → 2 hydron + menaquinone-8 + 2 superoxide  (cytosol)
   Genes: MJBMFKBN_01558

34. nitrite Reductase (NADH), EC 1.7.1.15, 1.7.1.4
   5 hydron + 3 NADH(2-) + nitrite → 2 H2O + 3 NAD(1-) + ammonium  (cytosol)
   Genes: MJBMFKBN_01221 and MJBMFKBN_01222

35. NAD transhydrogenase, EC 1.6.1.1, 1.6.1.2, 1.6.1.3
   NAD(1-) + NADPH(4-) → NADH(2-) + NADP(3-)  (cytosol)
   Genes: MJBMFKBN_00596

36. NADH dehydrogenase (ubiquinone-8 )
   hydron + NADH(2-) + ubiquinone-8 → NAD(1-) + ubiquinol-8  (cytosol)
   Genes: MJBMFKBN_03688 or MJBMFKBN_04830 or MJBMFKBN_00861 or MJBMFKBN_03785

37. NADH dehydrogenase (ubiquinone-8 & 3 protons) (periplasm), EC 1.6.5.3
   4 hydron [cytosol] + NADH(2-) [cytosol] + ubiquinone-8 [cytosol] → 3 hydron [periplasm] + NAD(1-) [cytosol] + ubiquinol-8 [cytosol]
   Genes: MJBMFKBN_01807

38. cytochrome oxidase bd (ubiquinol-8: 2 protons) (periplasm)
   2 hydron [cytosol] + 0.5 dioxygen [cytosol] + ubiquinol-8 [cytosol] → H2O [cytosol] + 2 hydron [periplasm] + ubiquinone-8 [cytosol]
   Genes: (MJBMFKBN_03802 and MJBMFKBN_03801) or (MJBMFKBN_04187 and MJBMFKBN_04188 and MJBMFKBN_04186)

39. NADPH Quinone Reductase (Ubiquinone-8)
   hydron + NADPH(4-) + ubiquinone-8 → NADP(3-) + ubiquinol-8  (cytosol)
   Genes: MJBMFKBN_01559

40. hydrogenase (ubiquinone-8: 2 protons) (periplasm)
   dihydrogen [cytosol] + 2 hydron [cytosol] + ubiquinone-8 [cytosol] → 2 hydron [periplasm] + ubiquinol-8 [cytosol]
   Genes: (MJBMFKBN_03807 and MJBMFKBN_03806 and MJBMFKBN_03808) or (MJBMFKBN_01596 and MJBMFKBN_01593 and MJBMFKBN_01594 and MJBMFKBN_01595) or (MJBMFKBN_01978 and MJBMFKBN_01977 and MJBMFKBN_01976 and MJBMFKBN_01980 and MJBMFKBN_01979 and MJBMFKBN_01981)

41. cytochrome oxidase bo3 (ubiquinol-8: 4 protons) (periplasm)
   4 hydron [cytosol] + 0.5 dioxygen [cytosol] + ubiquinol-8 [cytosol] → H2O [cytosol] + 4 hydron [periplasm] + ubiquinone-8 [cytosol]
   Genes: MJBMFKBN_04473 and MJBMFKBN_04474 and MJBMFKBN_04476 and MJBMFKBN_04475

42. formate dehydrogenase (quinone-8) (periplasm)
   formate [periplasm] + 2 hydron [cytosol] + ubiquinone-8 [cytosol] → CO2 [periplasm] + hydron [periplasm] + ubiquinol-8 [cytosol]
   Genes: (MJBMFKBN_00663 and MJBMFKBN_00661 and MJBMFKBN_00664) or (MJBMFKBN_03246 and MJBMFKBN_03243 and MJBMFKBN_03244)

43. Formate Dehydrogenase (menaquinone-8) (periplasm)
   formate [periplasm] + 2 hydron [cytosol] + menaquinone-8 [cytosol] → CO2 [periplasm] + hydron [periplasm] + menaquinol-8 [cytosol]
   Genes: (MJBMFKBN_03246 and MJBMFKBN_03243 and MJBMFKBN_03244) or (MJBMFKBN_00663 and MJBMFKBN_00661 and MJBMFKBN_00664)

44. pyruvate oxidase
   H2O + pyruvate + ubiquinone-8 → acetate + CO2 + ubiquinol-8  (cytosol)
   Genes: MJBMFKBN_04048

45. Glucose dehydrogenase (ubiquinone-8 as acceptor) (periplasm)
   D-glucopyranose [periplasm] + H2O [periplasm] + ubiquinone-8 [cytosol] → D-gluconate [periplasm] + hydron [periplasm] + ubiquinol-8 [cytosol]
   Genes: MJBMFKBN_04746 or MJBMFKBN_04082

46. L-Lactate dehydrogenase (ubiquinone), EC 1.1.2.3
   (S)-lactate + ubiquinone-8 → pyruvate + ubiquinol-8  (cytosol)
   Genes: (MJBMFKBN_04585 and MJBMFKBN_04587 and MJBMFKBN_04586) or MJBMFKBN_00974

47. D-lactate dehydrogenase
   (R)-lactate + ubiquinone-8 → pyruvate + ubiquinol-8  (cytosol)
   Genes: MJBMFKBN_02554

48. quinol monooxygenase (Ubiquinol-8)
   2 dioxygen + ubiquinol-8 → 2 hydron + 2 superoxide + ubiquinone-8  (cytosol)
   Genes: MJBMFKBN_01558

49. succinate dehydrogenase (irreversible)
   ubiquinone-8 + succinate(2-) → fumarate(2-) + ubiquinol-8  (cytosol)
   Genes: MJBMFKBN_04200 and MJBMFKBN_04199 and MJBMFKBN_04198 and MJBMFKBN_04197

Subsystem: Oxidative Phosphorylation